# Quorum sensing - Helicobacter pylori F57
KEGG pathway hex02024
Organism: Helicobacter pylori F57 (Prokaryotes > Bacteria > Campylobacterota > Helicobacter)
Derived from the reference map by orthology, which does not show that the pathway is active here.
Class: Cellular Processes > Cellular community - prokaryotes

Quorum sensing (QS) is a regulatory system that allows bacteria to share information about cell density and adjust gene expression accordingly. All QS bacteria produce and release chemical signal molecules called autoinducers (AIs) that increase in concentration as a function of cell density. The most commonly studied AIs belong to one of the following three categories: acylated homoserine lactones, also referred to as AI-1, used by Gram-negative bacteria; peptide signals, used by Gram-positive bacteria; and AI-2, used by both Gram-negative and Gram-positive bacteria. QS can be divided into at least 4 steps: production of AIs by the bacterial cell; release of AIs, either actively or passively, into the surrounding environment; recognition of AIs by specific receptors; and leading to changes in gene regulation once they exceed a threshold concentration. The processes controlled by QS include virulence, competence, conjugation, antibiotic production, motility, sporulation, and biofilm formation.

Interactions and regulation (reference wiring, genes placed by orthology):
Key: -> activation, -| inhibition, => induced expression, =| repressed expression, --- binding, -+- dissociation, ..> indirect effect, -/- lost interaction, ... state change.
luxS is linked to R-THMF (relation type not given)

Genes:
luxS (HPF57_0130): S-ribosylhomocysteinase [K07173; EC 4.4.1.21]
trpE (HPF57_1241): anthranilate synthase component I [K01657; EC 4.1.3.27]
trpG (HPF57_1240): anthranilate synthase component II [K01658; EC 4.1.3.27]
aroF (HPF57_0154): tyrosine-regulated 3-deoxy-D-arabino-heptulosonate 7-phosphate synthase [K01626; EC 2.5.1.54]
ribA (HPF57_0823): GTP cyclohydrolase II [K01497; EC 3.5.4.25]
ribD (HPF57_1420): riboflavin biosynthesis protein [K11752; EC 3.5.4.26, 1.1.1.193]
yidC (HPF57_1365): putative inner membrane protein translocase component YidC [K03217]
secE (HPF57_1165): preprotein translocase subunit SecE [K03073]
secG (HPF57_1214): preprotein translocase subunit SecG [K03075]
secY (HPF57_1256): preprotein translocase subunit SecY [K03076]
yajC (HPF57_1474): preprotein translocase subunit YajC [K03210]
secA (HPF57_0807): preprotein translocase subunit SecA [K03070; EC 7.4.2.8]
ftsY (HPF57_0784): cell division protein [K03110]
ffh (HPF57_1114): signal recognition particle protein [K03106; EC 3.6.5.4]
